Ochrobactrum_A_rhizosphaerae_MAG_03__testmultiplegenomes.RAST.fbamodel (TheMEMOLab/SalmonMicrobialGenomeAtlas_SMGA): Streptomycin biosynthesis
Organism: an organism or community that the file does not name
7 reactions and 6 genes.
The model file names no subsystems; reactions are grouped by the subsystem or pathway that their identifiers have in BiGG, VMH, KEGG or MetaCyc, so a group may be only a fragment of its pathway.

reaction | equation | compartment | EC | gene rule | PMID
ATP:D-glucose 6-phosphotransferase | ATP + D-Glucose <=> ADP + H+ + D-glucose-6-phosphate | cytosol_0 | 2.7.1.1, 2.7.1.2 | Ochrobactrum_A_rhizosphaerae_MAG_03__testmultiplegenomes.RAST.CDS.835 | -
1D myo Inositol 3 phosphate phosphohydrolase | H2O + Inositol 3-phosphate => Phosphate + L-Inositol | cytosol_0 | 3.1.3.25 | Ochrobactrum_A_rhizosphaerae_MAG_03__testmultiplegenomes.RAST.CDS.1652 or Ochrobactrum_A_rhizosphaerae_MAG_03__testmultiplegenomes.RAST.CDS.987 | -
myo-Inositol:NAD+ 2-oxidoreductase | NAD + L-Inositol <=> NADH + H+ + 2-Inosose | cytosol_0 | 1.1.1.18 | (Ochrobactrum_A_rhizosphaerae_MAG_03__testmultiplegenomes.RAST.CDS.3367 or Ochrobactrum_A_rhizosphaerae_MAG_03__testmultiplegenomes.RAST.CDS.1646) or (Ochrobactrum_A_rhizosphaerae_MAG_03__testmultiplegenomes.RAST.CDS.1646 or Ochrobactrum_A_rhizosphaerae_MAG_03__testmultiplegenomes.RAST.CDS.3367) | -
dTTP:alpha-D-glucose-1-phosphate thymidylyltransferase | TTP + Glucose-1-phosphate => dTDPglucose + PPi | cytosol_0 | 2.7.7.24 | unknown gene | -
dTDPglucose 4,6-hydro-lyase | dTDPglucose => H2O + dTDP-4-oxo-6-deoxy-D-glucose | cytosol_0 | 4.2.1.46 | Ochrobactrum_A_rhizosphaerae_MAG_03__testmultiplegenomes.RAST.CDS.3634 | -
dTDP-4-dehydro-6-deoxy-D-glucose 3,5-epimerase | dTDP-4-oxo-6-deoxy-D-glucose => dTDP-4-oxo-L-rhamnose | cytosol_0 | 5.1.3.13 | unknown gene | -
dTDP-6-deoxy-L-mannose:NADP+ 4-oxidoreductase | H+ + NADPH + dTDP-4-oxo-L-rhamnose => dTDP-rhamnose + NADP | cytosol_0 | 1.1.1.133 | unknown gene | -